Model Exported from COBRA Toolbox (emilpaulitz/PCM): MetaCyc:reactive oxygen species degradation
Organism: an organism or community that the file does not name
3 reactions and 2 genes.

reaction | equation | compartment | EC | gene rule | PMID
glutathione:hydrogen-peroxide oxidoreductase | Hydrogen peroxide + 2 Glutathione -> 2 H2O, water + Glutathione disulfide | chloroplast | - | ATAre_1_4G38420 | -
superoxide:superoxide oxidoreductase | 2 H+, proton + 2 Superoxide -> O2, oxygen + Hydrogen peroxide | chloroplast | 1.15.1.1 | ATAre_1_2G26870 | -
superoxide:superoxide oxidoreductase (reversible) | O2, oxygen + Hydrogen peroxide -> 2 H+, proton + 2 Superoxide | chloroplast | 1.15.1.1 | ATAre_1_2G26870 | -